Alcanivorax-pacificus (paromita98/RECONSTRUCTION-OF-GENOME-SCALE-METABOLIC-MODEL): protocatechuate degradation I (meta-cleavage pathway)
Organism: Isoalcanivorax pacificus
4 reactions and 7 genes.

- H+ + Oxaloacetate → CO2 + Pyruvate in the cytosol. oxaloacetate carboxy-lyase (pyruvate-forming) (EC 4.1.1.112, 4.1.1.3, 7.2.4.2), encoded by (NZ_CP004387_1_1573283_1575043 and NZ_CP004387_1_1575057_1576295) or NZ_CP004387_1_344414_345616. KEGG R00217; MetaNetX MNXR102097.
- (2R)-2-hydroxy-4-oxopentanedioate ⇌ Pyruvate + Glyoxalate in the cytosol. D-4-Hydroxy-2-oxoglutarate glyoxylate-lyase (EC 4.1.1.112, 4.1.1.3, 7.2.4.2), encoded by NZ_CP004387_1_1573283_1575043 and NZ_CP004387_1_1575057_1576295.
- H+ + Methyloxaloacetate → CO2 + 2-Oxobutyrate in the cytosol. methyloxaloacetate carboxy-lyase (2-oxobutanoate-forming) (EC 4.1.1.112, 4.1.1.3, 7.2.4.2), encoded by NZ_CP004387_1_1573283_1575043 and NZ_CP004387_1_1575057_1576295. KEGG R00995; MetaNetX MNXR106780.
- H2O + NAD + 5-Carboxymethyl-2-hydroxymuconic semialdehyde ⇌ 2 H+ + NADH + 5-Carboxymethyl-2-hydroxymuconate in the cytosol. 5-carboxymethyl-2-hydroxymuconic-semialdehyde:NAD+ oxidoreductase (EC 1.2.1.60), encoded by NZ_CP004387_1_1556280_1557737 or NZ_CP004387_1_1605592_1607118 or NZ_CP004387_1_2840648_2839215 or NZ_CP004387_1_773321_771885. KEGG R04418; MetaNetX MNXR94997.